Pathway: Biosynthesis of cofactors - Clostridium butyricum
KEGG pathway cbut01240
Organism: Clostridium butyricum (Prokaryotes > Bacteria > Clostridia > Clostridium)
Genes are placed on KEGG's reference pathway by orthology. The organism may not use every step.
Class: Pathway map

[Cobalamin biosynthesis, anaerobic, uroporphyrinogen III => sirohydrochlorin => cobyrinate a,c-diamide (module M00924, complete in this genome)]
1. Uroporphyrinogen III => Precorrin 2. 2 S-Adenosyl-L-methionine + Uroporphyrinogen III <=> 2 S-Adenosyl-L-homocysteine + Precorrin 2 (R03194, EC 2.1.1.107). Catalysed by uroporphyrinogen III methyltransferase / synthase: ATN24_14125.
2. Precorrin 2 => Sirohydrochlorin. Precorrin 2 + NAD+ <=> Sirohydrochlorin + NADH + H+ (R03947, EC 1.3.1.76). Catalysed by precorrin-2 dehydrogenase: ATN24_14135.
3. Sirohydrochlorin => Cobalt-sirohydrochlorin. Sirohydrochlorin + Cobalt ion <=> Cobalt-sirohydrochlorin + 2 H+ (R05807, EC 4.99.1.3). Catalysed by sirohydrochlorin cobaltochelatase: ATN24_14280.
4. Cobalt-sirohydrochlorin => Cobalt-factor III. Cobalt-sirohydrochlorin + S-Adenosyl-L-methionine <=> Cobalt-factor III + S-Adenosyl-L-homocysteine (R05808, EC 2.1.1.151). Catalysed by precorrin-2/cobalt-factor-2 C20-methyltransferase: ATN24_14250.
5. Cobalt-factor III => Cobalt-precorrin 4. S-Adenosyl-L-methionine + Cobalt-factor III + Reduced acceptor <=> S-Adenosyl-L-homocysteine + Cobalt-precorrin 4 + Acceptor (R11580, EC 2.1.1.272). Catalysed by precorrin-3B C17-methyltransferase / cobalt-factor III methyltransferase: ATN24_14235.
6. Cobalt-precorrin 4 => Cobalt-precorrin 5A. Cobalt-precorrin 4 + S-Adenosyl-L-methionine <=> Cobalt-precorrin 5A + S-Adenosyl-L-homocysteine (R05810, EC 2.1.1.271). Catalysed by precorrin-4/cobalt-precorrin-4 C11-methyltransferase: cbiF (ATN24_14245).
7. Cobalt-precorrin 5A => Cobalt-precorrin 5B. Cobalt-precorrin 5A + H2O <=> Cobalt-precorrin 5B + Acetaldehyde (R07772, EC 3.7.1.12). Catalysed by cobalt-precorrin 5A hydrolase: ATN24_14240.
8. Cobalt-precorrin 5B => Cobalt-precorrin 6. Cobalt-precorrin 5B + S-Adenosyl-L-methionine <=> Cobalt-precorrin 6 + S-Adenosyl-L-homocysteine (R07773, EC 2.1.1.195). Catalysed by cobalt-precorrin-5B (C1)-methyltransferase: ATN24_14265.
9. Cobalt-precorrin 6 => Cobalt-dihydro-precorrin 6. Cobalt-precorrin 6 + NADH + H+ <=> Cobalt-dihydro-precorrin 6 + NAD+ (R05812, EC 1.3.1.106). Catalysed by precorrin-6A/cobalt-precorrin-6A reductase: ATN24_14230.
10. Cobalt-dihydro-precorrin 6 => Cobalt-precorrin 7. Cobalt-dihydro-precorrin 6 + S-Adenosyl-L-methionine <=> Cobalt-precorrin 7 + S-Adenosyl-L-homocysteine + CO2 (R07774, EC 2.1.1.196). Catalysed by cobalt-precorrin-6B (C15)-methyltransferase: ATN24_14255.
11. Cobalt-precorrin 7 => Cobalt-precorrin 8. Cobalt-precorrin 7 + S-Adenosyl-L-methionine <=> Cobalt-precorrin 8 + S-Adenosyl-L-homocysteine (R07775, EC 2.1.1.289). Catalysed by cobalt-precorrin-7 (C5)-methyltransferase: ATN24_14260.
12. Cobalt-precorrin 8 <=> Cobyrinate (R05814, EC 5.4.99.60). Catalysed by precorrin-8X/cobalt-precorrin-8 methylmutase: cbiC (ATN24_14270).
13. Cobyrinate => Cob(II)yrinate a,c diamide. Cobyrinate + 2 L-Glutamine + 2 ATP + 2 H2O <=> Cob(II)yrinate a,c diamide + 2 L-Glutamate + 2 ADP + 2 Orthophosphate (R05815, EC 6.3.5.11). Catalysed by cobyrinic acid a,c-diamide synthase: ATN24_14275.

[Cobalamin biosynthesis, cobyrinate a,c-diamide => cobalamin (module M00122, complete in this genome)]
1. Cob(II)yrinate a,c diamide => Adenosyl cobyrinate a,c diamide. 2 ATP + 2 Cob(II)yrinate a,c diamide + [Reduced NADPH---hemoprotein reductase] <=> 2 Triphosphate + 2 Adenosyl cobyrinate a,c diamide + [Oxidized NADPH---hemoprotein reductase] (R12184, EC 2.5.1.17). Catalysed by cob(I)alamin adenosyltransferase: ATN24_19810.
2. Adenosyl cobyrinate a,c diamide => Adenosyl cobyrinate hexaamide. Adenosyl cobyrinate a,c diamide + 4 L-Glutamine + 4 ATP + 4 H2O <=> Adenosyl cobyrinate hexaamide + 4 L-Glutamate + 4 Orthophosphate + 4 ADP (R05225, EC 6.3.5.10). Catalysed by adenosylcobyric acid synthase: ATN24_00835, ATN24_14215.
3. Adenosyl cobyrinate hexaamide => Adenosyl cobinamide. ATP + Adenosyl cobyrinate hexaamide + (R)-1-Aminopropan-2-ol <=> ADP + Orthophosphate + Adenosyl cobinamide (R07302, EC 6.3.1.10). Catalysed by adenosylcobinamide-phosphate synthase: ATN24_14225.
4. Adenosyl cobinamide => Adenosyl cobinamide phosphate. Adenosyl cobinamide + ATP <=> Adenosyl cobinamide phosphate + ADP (R05221, EC 2.7.1.156). Catalysed by adenosylcobinamide kinase / adenosylcobinamide-phosphate guanylyltransferase: ATN24_00845, ATN24_00855. Alternatively: Adenosyl cobinamide + GTP <=> Adenosyl cobinamide phosphate + GDP (R06558, EC 2.7.1.156). Catalysed by adenosylcobinamide kinase / adenosylcobinamide-phosphate guanylyltransferase: ATN24_00845, ATN24_00855.
Alternative to steps 3-4: Adenosyl cobyrinate hexaamide => Adenosyl cobinamide phosphate. Adenosyl cobyrinate hexaamide + D-1-Aminopropan-2-ol O-phosphate + ATP <=> Adenosyl cobinamide phosphate + ADP + Orthophosphate (R06529, EC 6.3.1.10). Catalysed by adenosylcobinamide-phosphate synthase: ATN24_14225.
5. Adenosyl cobinamide phosphate => Adenosine-GDP-cobinamide. Adenosyl cobinamide phosphate + GTP <=> Adenosine-GDP-cobinamide + Diphosphate (R05222, EC 2.7.7.62). Catalysed by adenosylcobinamide kinase / adenosylcobinamide-phosphate guanylyltransferase: ATN24_00845, ATN24_00855.
6. New starting compound: Dimethylbenzimidazole => N1-(5-Phospho-alpha-D-ribosyl)-5,6-dimethylbenzimidazole. Nicotinate D-ribonucleotide + Dimethylbenzimidazole <=> Nicotinate + N1-(5-Phospho-alpha-D-ribosyl)-5,6-dimethylbenzimidazole + H+ (R04148, EC 2.4.2.21). Catalysed by nicotinate-nucleotide--dimethylbenzimidazole phosphoribosyltransferase: ATN24_00860.
7. N1-(5-Phospho-alpha-D-ribosyl)-5,6-dimethylbenzimidazole => alpha-Ribazole. N1-(5-Phospho-alpha-D-ribosyl)-5,6-dimethylbenzimidazole + H2O <=> alpha-Ribazole + Orthophosphate (R04594, EC 3.1.3.73). Catalysed by alpha-ribazole phosphatase: ATN24_00840.
8. Adenosine-GDP-cobinamide + alpha-Ribazole => Cobamide coenzyme. Cobamide coenzyme + GMP <=> Adenosine-GDP-cobinamide + alpha-Ribazole (R05223, EC 2.7.8.26). Catalysed by adenosylcobinamide-GDP ribazoletransferase: ATN24_00850.

[De novo pyrimidine biosynthesis, glutamine (+ PRPP) => UMP (module M00051, complete in this genome)]
1. L-Glutamine => Carbamoyl phosphate. 2 ATP + L-Glutamine + HCO3- + H2O <=> 2 ADP + Orthophosphate + L-Glutamate + Carbamoyl phosphate (R00575, EC 6.3.5.5). Catalysed by carbamoyl-phosphate synthase large subunit: ATN24_01650; carbamoyl-phosphate synthase small subunit: ATN24_01645.
2. Carbamoyl phosphate => N-Carbamoyl-L-aspartate. Carbamoyl phosphate + L-Aspartate <=> Orthophosphate + N-Carbamoyl-L-aspartate (R01397, EC 2.1.3.2). Catalysed by aspartate carbamoyltransferase catalytic subunit: ATN24_06670; aspartate carbamoyltransferase regulatory subunit: ATN24_06675.
3. N-Carbamoyl-L-aspartate => (S)-Dihydroorotate. (S)-Dihydroorotate + H2O <=> N-Carbamoyl-L-aspartate (R01993, EC 3.5.2.3). Catalysed by dihydroorotase: ATN24_06680.
4. (S)-Dihydroorotate => Orotate. (S)-Dihydroorotate + NAD+ <=> Orotate + H+ + NADH (R01869, EC 1.3.1.14). Catalysed by dihydroorotate dehydrogenase electron transfer subunit: ATN24_06690; dihydroorotate dehydrogenase (NAD+) catalytic subunit: ATN24_06695.
5. Orotate + 5-Phospho-alpha-D-ribose 1-diphosphate => Orotidine 5'-phosphate. Orotidine 5'-phosphate + Diphosphate <=> Orotate + 5-Phospho-alpha-D-ribose 1-diphosphate (R01870, EC 2.4.2.10). Catalysed by orotate phosphoribosyltransferase: ATN24_06700.
6. Orotidine 5'-phosphate => UMP. Orotidine 5'-phosphate <=> UMP + CO2 (R00965, EC 4.1.1.23). Catalysed by orotidine-5'-phosphate decarboxylase: ATN24_06685.

[Pyrimidine ribonucleotide biosynthesis, UMP => UDP/UTP,CDP/CTP (module M00052, complete in this genome)]
1. UMP <=> UDP. ATP + UMP <=> ADP + UDP (R00158, EC 2.7.4.22). Catalysed by uridylate kinase: pyrH (ATN24_07585).
2. UDP <=> UTP. ATP + UDP <=> ADP + UTP (R00156, EC 2.7.4.6). Catalysed by nucleoside-diphosphate kinase: ATN24_06175.
3. UTP => CTP. ATP + UTP + Ammonia <=> ADP + Orthophosphate + CTP (R00571, EC 6.3.4.2). Catalysed by CTP synthase: ATN24_03710. Alternatively: ATP + UTP + L-Glutamine + H2O <=> ADP + Orthophosphate + CTP + L-Glutamate (R00573, EC 6.3.4.2). Catalysed by CTP synthase: ATN24_03710.
4. CTP <=> CDP. ATP + CDP <=> ADP + CTP (R00570, EC 2.7.4.6). Catalysed by nucleoside-diphosphate kinase: ATN24_06175.

[NAD biosynthesis, aspartate => quinolinate => NAD (module M00115, complete in this genome)]
1. L-Aspartate => Iminoaspartate. L-Aspartate + Oxygen <=> Iminoaspartate + Hydrogen peroxide (R00481, EC 1.4.3.16). Catalysed by L-aspartate oxidase: ATN24_05540.
2. Iminoaspartate => Quinolinate. Quinolinate + 2 H2O + Orthophosphate <=> Iminoaspartate + Glycerone phosphate (R04292, EC 2.5.1.72). Catalysed by quinolinate synthase: ATN24_05535.
3. Quinolinate => Nicotinate D-ribonucleotide. Nicotinate D-ribonucleotide + Diphosphate + CO2 <=> Quinolinate + 5-Phospho-alpha-D-ribose 1-diphosphate (R03348, EC 2.4.2.19). Catalysed by nicotinate-nucleotide pyrophosphorylase (carboxylating): ATN24_05545.
4. Nicotinate D-ribonucleotide => Deamino-NAD+. ATP + Nicotinate D-ribonucleotide <=> Diphosphate + Deamino-NAD+ (R03005, EC 2.7.7.18). Catalysed by nicotinate-nucleotide adenylyltransferase: ATN24_04215.
5. Deamino-NAD+ => NAD+. ATP + Deamino-NAD+ + L-Glutamine + H2O <=> AMP + Diphosphate + NAD+ + L-Glutamate (R00257, EC 6.3.5.1). Catalysed by NAD+ synthase (glutamine-hydrolysing): ATN24_06895.

[Pantothenate biosynthesis, valine/L-aspartate => pantothenate (module M00119, complete in this genome)]
1. L-Valine <=> 3-Methyl-2-oxobutanoic acid. L-Valine + 2-Oxoglutarate <=> 3-Methyl-2-oxobutanoic acid + L-Glutamate (R01214, EC 2.6.1.42). Catalysed by branched-chain amino acid aminotransferase: ATN24_04820, ATN24_06890.
2. 3-Methyl-2-oxobutanoic acid => 2-Dehydropantoate. 5,10-Methylenetetrahydrofolate + 3-Methyl-2-oxobutanoic acid + H2O <=> Tetrahydrofolate + 2-Dehydropantoate (R01226, EC 2.1.2.11). Catalysed by 3-methyl-2-oxobutanoate hydroxymethyltransferase: ATN24_09950.
3. 2-Dehydropantoate => (R)-Pantoate. (R)-Pantoate + NADP+ <=> 2-Dehydropantoate + NADPH + H+ (R02472, EC 1.1.1.169). Catalysed by 2-dehydropantoate 2-reductase: ATN24_19240.
4. New starting compound: L-Aspartate => beta-Alanine. L-Aspartate <=> beta-Alanine + CO2 (R00489, EC 4.1.1.11). Catalysed by aspartate 1-decarboxylase: ATN24_09940.
5. (R)-Pantoate + beta-Alanine => Pantothenate. ATP + (R)-Pantoate + beta-Alanine <=> AMP + Diphosphate + Pantothenate (R02473, EC 6.3.2.1). Catalysed by pantoate--beta-alanine ligase: ATN24_09945.

[Coenzyme A biosynthesis, pantothenate => CoA (module M00120, complete in this genome)]
1. Pantothenate => D-4'-Phosphopantothenate. ATP + Pantothenate <=> ADP + D-4'-Phosphopantothenate (R03018, EC 2.7.1.33). Catalysed by type III pantothenate kinase: ATN24_02110.
2. D-4'-Phosphopantothenate => (R)-4'-Phosphopantothenoyl-L-cysteine. CTP + D-4'-Phosphopantothenate + L-Cysteine <=> CMP + Diphosphate + (R)-4'-Phosphopantothenoyl-L-cysteine (R04231, EC 6.3.2.5). Catalysed by phosphopantothenoylcysteine decarboxylase / phosphopantothenate---cysteine ligase: ATN24_07350.
3. (R)-4'-Phosphopantothenoyl-L-cysteine => Pantetheine 4'-phosphate. (R)-4'-Phosphopantothenoyl-L-cysteine <=> Pantetheine 4'-phosphate + CO2 (R03269, EC 4.1.1.36). Catalysed by phosphopantothenoylcysteine decarboxylase / phosphopantothenate---cysteine ligase: ATN24_07350.
4. Pantetheine 4'-phosphate => Dephospho-CoA. ATP + Pantetheine 4'-phosphate <=> Diphosphate + Dephospho-CoA (R03035, EC 2.7.7.3). Catalysed by pantetheine-phosphate adenylyltransferase: coaD (ATN24_07435).
5. Dephospho-CoA => CoA. ATP + Dephospho-CoA <=> ADP + CoA (R00130, EC 2.7.1.24). Catalysed by dephospho-CoA kinase: ATN24_06400.

[Adenine ribonucleotide biosynthesis, IMP => ADP,ATP (module M00049, complete in this genome)]
1. IMP => N6-(1,2-Dicarboxyethyl)-AMP. GTP + IMP + L-Aspartate <=> GDP + Orthophosphate + N6-(1,2-Dicarboxyethyl)-AMP (R01135, EC 6.3.4.4). Catalysed by adenylosuccinate synthase: ATN24_01270.
2. N6-(1,2-Dicarboxyethyl)-AMP => AMP. N6-(1,2-Dicarboxyethyl)-AMP <=> Fumarate + AMP (R01083, EC 4.3.2.2). Catalysed by adenylosuccinate lyase: ATN24_07770.
3. AMP => ADP. ATP + AMP <=> 2 ADP (R00127, EC 2.7.4.3). Catalysed by adenylate kinase: ATN24_02525.
4. ADP => ATP. ATP + NDP <=> ADP + Nucleoside triphosphate (R00331, EC 2.7.4.6). Catalysed by nucleoside-diphosphate kinase: ATN24_06175.

[C1-unit interconversion, prokaryotes (module M00140, complete in this genome)]
1. Tetrahydrofolate => 5,10-Methylenetetrahydrofolate. 5,10-Methylenetetrahydrofolate + Glycine + H2O <=> Tetrahydrofolate + L-Serine (R00945, EC 2.1.2.1). Catalysed by glycine hydroxymethyltransferase: ATN24_12420.
2. 5,10-Methylenetetrahydrofolate <=> 5,10-Methenyltetrahydrofolate. 5,10-Methylenetetrahydrofolate + NADP+ <=> 5,10-Methenyltetrahydrofolate + NADPH (R01220, EC 1.5.1.5). Catalysed by methylenetetrahydrofolate dehydrogenase (NADP+) / methenyltetrahydrofolate cyclohydrolase: ATN24_12015.
3. 5,10-Methenyltetrahydrofolate <=> 10-Formyltetrahydrofolate. 5,10-Methenyltetrahydrofolate + H2O <=> 10-Formyltetrahydrofolate + H+ (R01655, EC 3.5.4.9). Catalysed by methylenetetrahydrofolate dehydrogenase (NADP+) / methenyltetrahydrofolate cyclohydrolase: ATN24_12015; methenyltetrahydrofolate cyclohydrolase: ATN24_06625.
4. 10-Formyltetrahydrofolate => Tetrahydrofolate. Tetrahydrofolate + Formate + ATP <=> ADP + Orthophosphate + 10-Formyltetrahydrofolate (R00943, EC 6.3.4.3). Catalysed by formate--tetrahydrofolate ligase: ATN24_02105.

[Riboflavin biosynthesis, plants and bacteria, GTP => riboflavin/FMN/FAD (module M00125, partly present)]
1. GTP => 2,5-Diamino-6-(5-phospho-D-ribosylamino)pyrimidin-4(3H)-one. GTP + 4 H2O <=> Formate + 2,5-Diamino-6-(5-phospho-D-ribosylamino)pyrimidin-4(3H)-one + 2 Orthophosphate (R00425, EC 3.5.4.25). Catalysed by 3,4-dihydroxy 2-butanone 4-phosphate synthase / GTP cyclohydrolase II: ATN24_07795.
2. 2,5-Diamino-6-(5-phospho-D-ribosylamino)pyrimidin-4(3H)-one => 5-Amino-6-(5'-phosphoribosylamino)uracil. 2,5-Diamino-6-(5-phospho-D-ribosylamino)pyrimidin-4(3H)-one + H2O <=> 5-Amino-6-(5'-phosphoribosylamino)uracil + Ammonia (R03459, EC 3.5.4.26). Catalysed by diaminohydroxyphosphoribosylaminopyrimidine deaminase / 5-amino-6-(5-phosphoribosylamino)uracil reductase: ATN24_07785.
3. 5-Amino-6-(5'-phosphoribosylamino)uracil => 5-Amino-6-(5'-phospho-D-ribitylamino)uracil. 5-Amino-6-(5'-phospho-D-ribitylamino)uracil + NADP+ <=> 5-Amino-6-(5'-phosphoribosylamino)uracil + NADPH + H+ (R03458, EC 1.1.1.193). Catalysed by diaminohydroxyphosphoribosylaminopyrimidine deaminase / 5-amino-6-(5-phosphoribosylamino)uracil reductase: ATN24_07785.
4. 5-Amino-6-(5'-phospho-D-ribitylamino)uracil => 5-Amino-6-(1-D-ribitylamino)uracil. Reaction R07280. No gene is listed for this step.
5. New starting compound: D-Ribulose 5-phosphate => L-3,4-Dihydroxybutan-2-one 4-phosphate. D-Ribulose 5-phosphate <=> L-3,4-Dihydroxybutan-2-one 4-phosphate + Formate (R07281, EC 4.1.99.12). Catalysed by 3,4-dihydroxy 2-butanone 4-phosphate synthase / GTP cyclohydrolase II: ATN24_07795.
6. 5-Amino-6-(1-D-ribitylamino)uracil + L-3,4-Dihydroxybutan-2-one 4-phosphate => 6,7-Dimethyl-8-(D-ribityl)lumazine. 5-Amino-6-(1-D-ribitylamino)uracil + L-3,4-Dihydroxybutan-2-one 4-phosphate <=> 6,7-Dimethyl-8-(D-ribityl)lumazine + 2 H2O + Orthophosphate (R04457, EC 2.5.1.78). Catalysed by 6,7-dimethyl-8-ribityllumazine synthase: ribH (ATN24_07800).
7. 6,7-Dimethyl-8-(D-ribityl)lumazine => Riboflavin. 2 6,7-Dimethyl-8-(D-ribityl)lumazine <=> Riboflavin + 5-Amino-6-(1-D-ribitylamino)uracil (R00066, EC 2.5.1.9). Catalysed by riboflavin synthase: ATN24_07790.
8. Riboflavin => FMN. ATP + Riboflavin <=> ADP + FMN (R00549, EC 2.7.1.26). Catalysed by riboflavin kinase / FMN adenylyltransferase: ATN24_07670.
9. FMN => FAD. ATP + FMN <=> Diphosphate + FAD (R00161, EC 2.7.7.2). Catalysed by riboflavin kinase / FMN adenylyltransferase: ATN24_07670.

[Thiamine biosynthesis, prokaryotes, AIR (+ DXP/tyrosine) => TMP/TPP (module M00127, partly present)]
1. Sulfur-carrier protein => Adenylyl-[sulfur-carrier protein]. Sulfur-carrier protein + ATP <=> Adenylyl-[sulfur-carrier protein] + Diphosphate (R07459, EC 2.7.7.73). Catalysed by sulfur carrier protein ThiS adenylyltransferase: ATN24_11555.
2. Adenylyl-[sulfur-carrier protein] => Thiocarboxy-[sulfur-carrier protein]. [Enzyme]-S-sulfanylcysteine + Adenylyl-[sulfur-carrier protein] + Reduced acceptor <=> AMP + Thiocarboxy-[sulfur-carrier protein] + [Enzyme]-cysteine + Acceptor (R07461, EC 2.8.1.4). Catalysed by tRNA uracil 4-sulfurtransferase: ATN24_13735.
3. New starting compound: L-Tyrosine => Iminoglycine. L-Tyrosine + S-Adenosyl-L-methionine + Reduced acceptor <=> Iminoglycine + 4-Cresol + 5'-Deoxyadenosine + L-Methionine + Acceptor (R10246, EC 4.1.99.19). Catalysed by 2-iminoacetate synthase: ATN24_11565, thiH (ATN24_14785).
4. 1-Deoxy-D-xylulose 5-phosphate + Iminoglycine + Thiocarboxy-[sulfur-carrier protein] => 2-[(2R,5Z)-2-Carboxy-4-methylthiazol-5(2H)-ylidene]ethyl phosphate. 1-Deoxy-D-xylulose 5-phosphate + Iminoglycine + Thiocarboxy-[sulfur-carrier protein] <=> 2-[(2R,5Z)-2-Carboxy-4-methylthiazol-5(2H)-ylidene]ethyl phosphate + Sulfur-carrier protein + 2 H2O (R10247, EC 2.8.1.10). Catalysed by thiazole synthase: ATN24_11560.
5. 2-[(2R,5Z)-2-Carboxy-4-methylthiazol-5(2H)-ylidene]ethyl phosphate <=> 2-(2-Carboxy-4-methylthiazol-5-yl)ethyl phosphate (R09977, EC 5.3.99.10). Catalysed by thiazole tautomerase (transcriptional regulator TenI): ATN24_11570.
6. New starting compound: Aminoimidazole ribotide => 4-Amino-2-methyl-5-(phosphooxymethyl)pyrimidine. Aminoimidazole ribotide + S-Adenosyl-L-methionine <=> 4-Amino-2-methyl-5-(phosphooxymethyl)pyrimidine + 5'-Deoxyadenosine + L-Methionine + Formate + CO (R03472, EC 4.1.99.17). Catalysed by phosphomethylpyrimidine synthase: ATN24_14925.
7. 4-Amino-2-methyl-5-(phosphooxymethyl)pyrimidine => 4-Amino-5-hydroxymethyl-2-methylpyrimidine diphosphate. ATP + 4-Amino-2-methyl-5-(phosphooxymethyl)pyrimidine <=> ADP + 4-Amino-5-hydroxymethyl-2-methylpyrimidine diphosphate (R04509, EC 2.7.4.7). Catalysed by hydroxymethylpyrimidine/phosphomethylpyrimidine kinase: ATN24_14930.
8. 4-Amino-5-hydroxymethyl-2-methylpyrimidine diphosphate + 2-(2-Carboxy-4-methylthiazol-5-yl)ethyl phosphate => Thiamin monophosphate. 4-Amino-5-hydroxymethyl-2-methylpyrimidine diphosphate + 2-(2-Carboxy-4-methylthiazol-5-yl)ethyl phosphate <=> Thiamin monophosphate + Diphosphate + CO2 (R10712, EC 2.5.1.3). Catalysed by thiamine-phosphate pyrophosphorylase: ATN24_14915.
9. Thiamin monophosphate => Thiamin diphosphate. Reaction R00617. No gene is listed for this step.

[Tetrahydrofolate biosynthesis, GTP => THF (module M00126, partly present)]
1. GTP => Formamidopyrimidine nucleoside triphosphate. GTP + H2O <=> Formamidopyrimidine nucleoside triphosphate (R00428, EC 3.5.4.16). Catalysed by GTP cyclohydrolase IA: ATN24_08600.
2. Formamidopyrimidine nucleoside triphosphate => 2,5-Diaminopyrimidine nucleoside triphosphate. Formamidopyrimidine nucleoside triphosphate + H2O <=> 2,5-Diaminopyrimidine nucleoside triphosphate + Formate (R05046, EC 3.5.4.16). Catalysed by GTP cyclohydrolase IA: ATN24_08600.
3. 2,5-Diaminopyrimidine nucleoside triphosphate <=> 2,5-Diamino-6-(5'-triphosphoryl-3',4'-trihydroxy-2'-oxopentyl)-amino-4-oxopyrimidine (R05048, EC 3.5.4.16). Catalysed by GTP cyclohydrolase IA: ATN24_08600.
4. 2,5-Diamino-6-(5'-triphosphoryl-3',4'-trihydroxy-2'-oxopentyl)-amino-4-oxopyrimidine => 7,8-Dihydroneopterin 3'-triphosphate. 7,8-Dihydroneopterin 3'-triphosphate + H2O <=> 2,5-Diamino-6-(5'-triphosphoryl-3',4'-trihydroxy-2'-oxopentyl)-amino-4-oxopyrimidine (R04639, EC 3.5.4.16). Catalysed by GTP cyclohydrolase IA: ATN24_08600.
5. 7,8-Dihydroneopterin 3'-triphosphate => Dihydroneopterin phosphate. Reaction R04638. No gene is listed for this step.
6. Dihydroneopterin phosphate => 7,8-Dihydroneopterin. Reaction R04621. No gene is listed for this step.
Alternative to steps 5-6: 7,8-Dihydroneopterin 3'-triphosphate => 7,8-Dihydroneopterin. 7,8-Dihydroneopterin 3'-triphosphate + 3 H2O <=> 7,8-Dihydroneopterin + 3 Orthophosphate (R04620, EC 3.1.3.1). Catalysed by alkaline phosphatase: ATN24_14690.
7. 7,8-Dihydroneopterin => 6-(Hydroxymethyl)-7,8-dihydropterin. 7,8-Dihydroneopterin <=> Glycolaldehyde + 6-(Hydroxymethyl)-7,8-dihydropterin (R03504, EC 4.1.2.25). Catalysed by dihydroneopterin aldolase / 2-amino-4-hydroxy-6-hydroxymethyldihydropteridine diphosphokinase: ATN24_16675.
8. 6-(Hydroxymethyl)-7,8-dihydropterin => 6-Hydroxymethyl-7,8-dihydropterin diphosphate. ATP + 6-(Hydroxymethyl)-7,8-dihydropterin <=> AMP + 6-Hydroxymethyl-7,8-dihydropterin diphosphate (R03503, EC 2.7.6.3). Catalysed by dihydroneopterin aldolase / 2-amino-4-hydroxy-6-hydroxymethyldihydropteridine diphosphokinase: ATN24_16675.
9. From the product of step 7: 6-(Hydroxymethyl)-7,8-dihydropterin => Dihydropteroate. 6-(Hydroxymethyl)-7,8-dihydropterin + 4-Aminobenzoate <=> Dihydropteroate + H2O (R03066, EC 2.5.1.15). Catalysed by dihydropteroate synthase: ATN24_16680.
10. From the product of step 8: 6-Hydroxymethyl-7,8-dihydropterin diphosphate => Dihydropteroate. 6-Hydroxymethyl-7,8-dihydropterin diphosphate + 4-Aminobenzoate <=> Diphosphate + Dihydropteroate (R03067, EC 2.5.1.15). Catalysed by dihydropteroate synthase: ATN24_16680.
11. Dihydropteroate => Dihydrofolate. ATP + Dihydropteroate + L-Glutamate <=> ADP + Orthophosphate + Dihydrofolate (R02237, EC 6.3.2.12, 6.3.2.17). Catalysed by dihydrofolate synthase / folylpolyglutamate synthase: ATN24_08150.
12. Dihydrofolate <=> Tetrahydrofolate. Tetrahydrofolate + NAD+ <=> Dihydrofolate + NADH + H+ (R00936, EC 1.5.1.3). Catalysed by dihydrofolate reductase: ATN24_00620. Alternatively: Tetrahydrofolate + NADP+ <=> Dihydrofolate + NADPH + H+ (R00939, EC 1.5.1.3). Catalysed by dihydrofolate reductase: ATN24_00620.

[Siroheme biosynthesis, glutamyl-tRNA => siroheme (module M00846, partly present)]
1. L-Glutamyl-tRNA(Glu) => (S)-4-Amino-5-oxopentanoate. L-Glutamyl-tRNA(Glu) + NADPH + H+ <=> (S)-4-Amino-5-oxopentanoate + tRNA(Glu) + NADP+ (R04109, EC 1.2.1.70). Catalysed by glutamyl-tRNA reductase: ATN24_14140.
2. (S)-4-Amino-5-oxopentanoate => 5-Aminolevulinate. 5-Aminolevulinate <=> (S)-4-Amino-5-oxopentanoate (R02272, EC 5.4.3.8). Catalysed by glutamate-1-semialdehyde 2,1-aminomutase: ATN24_14115.
3. 5-Aminolevulinate => Porphobilinogen. 2 5-Aminolevulinate <=> Porphobilinogen + 2 H2O (R00036, EC 4.2.1.24). Catalysed by porphobilinogen synthase: ATN24_14120.
4. Porphobilinogen => Hydroxymethylbilane. 4 Porphobilinogen + H2O <=> Hydroxymethylbilane + 4 Ammonia (R00084, EC 2.5.1.61). Catalysed by hydroxymethylbilane synthase: ATN24_14130.
5. Hydroxymethylbilane => Uroporphyrinogen III. Hydroxymethylbilane <=> Uroporphyrinogen III + H2O (R03165, EC 4.2.1.75). Catalysed by uroporphyrinogen III methyltransferase / synthase: ATN24_14125.
6. Uroporphyrinogen III => Precorrin 2. Reaction R03194 (ATN24_14125), as in step 1 of module M00924.
7. Precorrin 2 => Sirohydrochlorin. Reaction R03947 (ATN24_14135), as in step 2 of module M00924.
8. Sirohydrochlorin => Siroheme. Reaction R02864. No gene is listed for this step.

[Cobalamin biosynthesis, aerobic, uroporphyrinogen III => precorrin 2 => cobyrinate a,c-diamide (module M00925, partly present)]
1. Uroporphyrinogen III => Precorrin 2. Reaction R03194 (ATN24_14125), as in step 1 of module M00924.
2. Precorrin 2 => Precorrin 3A. S-Adenosyl-L-methionine + Precorrin 2 <=> S-Adenosyl-L-homocysteine + Precorrin 3A + H+ (R03948, EC 2.1.1.130). Catalysed by precorrin-2/cobalt-factor-2 C20-methyltransferase: ATN24_14250.
3. Precorrin 3A => Precorrin 3B. Reaction R05217. No gene is listed for this step.
4. Precorrin 3B => Precorrin 4. S-Adenosyl-L-methionine + Precorrin 3B <=> S-Adenosyl-L-homocysteine + Precorrin 4 (R05180, EC 2.1.1.131). Catalysed by precorrin-3B C17-methyltransferase / cobalt-factor III methyltransferase: ATN24_14235.
5. Precorrin 4 => Precorrin 5. S-Adenosyl-L-methionine + Precorrin 4 <=> S-Adenosyl-L-homocysteine + Precorrin 5 (R05181, EC 2.1.1.133). Catalysed by precorrin-4/cobalt-precorrin-4 C11-methyltransferase: cbiF.
6. Precorrin 5 => Precorrin 6X. Reaction R05219. No gene is listed for this step.
7. Precorrin 6X => Precorrin 6Y. Precorrin 6Y + NADP+ <=> Precorrin 6X + NADPH + H+ (R05150, EC 1.3.1.54). Catalysed by precorrin-6A/cobalt-precorrin-6A reductase: ATN24_14230.
8. Precorrin 6Y => Precorrin 8X. Reaction R05149. No gene is listed for this step.
9. Precorrin 8X <=> Hydrogenobyrinate (R05177, EC 5.4.99.61). Catalysed by precorrin-8X/cobalt-precorrin-8 methylmutase: cbiC.
10. Hydrogenobyrinate => Hydrogenobyrinate a,c diamide. Hydrogenobyrinate + 2 L-Glutamine + 2 ATP + 2 H2O <=> Hydrogenobyrinate a,c diamide + 2 Orthophosphate + 2 L-Glutamate + 2 ADP (R05224, EC 6.3.5.9). Catalysed by cobyrinic acid a,c-diamide synthase: ATN24_14275.
11. Hydrogenobyrinate a,c diamide => Cob(II)yrinate a,c diamide. Reaction R05227. No gene is listed for this step.

[Pimeloyl-ACP biosynthesis, BioC-BioH pathway, malonyl-ACP => pimeloyl-ACP (module M00572, partly present)]
1. Malonyl-[acyl-carrier protein] => Malonyl-[acp] methyl ester. Reaction R09543. No gene is listed for this step.
2. Malonyl-[acp] methyl ester => 3-Ketoglutaryl-[acp] methyl ester. Malonyl-[acp] methyl ester + Malonyl-[acyl-carrier protein] <=> 3-Ketoglutaryl-[acp] methyl ester + CO2 + Acyl-carrier protein (R10115, EC 2.3.1.179). Catalysed by 3-oxoacyl-[acyl-carrier-protein] synthase II: ATN24_07060.
3. 3-Ketoglutaryl-[acp] methyl ester => 3-Hydroxyglutaryl-[acp] methyl ester. 3-Ketoglutaryl-[acp] methyl ester + NADPH + H+ <=> 3-Hydroxyglutaryl-[acp] methyl ester + NADP+ (R10116, EC 1.1.1.100). Catalysed by 3-oxoacyl-[acyl-carrier protein] reductase: ATN24_07055, ATN24_08040.
4. 3-Hydroxyglutaryl-[acp] methyl ester => Enoylglutaryl-[acp] methyl ester. 3-Hydroxyglutaryl-[acp] methyl ester <=> Enoylglutaryl-[acp] methyl ester + H2O (R10117, EC 4.2.1.59). Catalysed by 3-hydroxyacyl-[acyl-carrier-protein] dehydratase: ATN24_07070.
5. Enoylglutaryl-[acp] methyl ester => Glutaryl-[acp] methyl ester. Reaction R10118. No gene is listed for this step.
6. Glutaryl-[acp] methyl ester => 3-Ketopimeloyl-[acp] methyl ester. Glutaryl-[acp] methyl ester + Malonyl-[acyl-carrier protein] <=> 3-Ketopimeloyl-[acp] methyl ester + CO2 + Acyl-carrier protein (R10119, EC 2.3.1.179). Catalysed by 3-oxoacyl-[acyl-carrier-protein] synthase II: ATN24_07060.
7. 3-Ketopimeloyl-[acp] methyl ester => 3-Hydroxypimeloyl-[acp] methyl ester. 3-Ketopimeloyl-[acp] methyl ester + NADPH + H+ <=> 3-Hydroxypimeloyl-[acp] methyl ester + NADP+ (R10120, EC 1.1.1.100). Catalysed by 3-oxoacyl-[acyl-carrier protein] reductase: ATN24_07055, ATN24_08040.
8. 3-Hydroxypimeloyl-[acp] methyl ester => Enoylpimeloyl-[acp] methyl ester. 3-Hydroxypimeloyl-[acp] methyl ester <=> Enoylpimeloyl-[acp] methyl ester + H2O (R10121, EC 4.2.1.59). Catalysed by 3-hydroxyacyl-[acyl-carrier-protein] dehydratase: ATN24_07070.
9. Enoylpimeloyl-[acp] methyl ester => Pimeloyl-[acyl-carrier protein] methyl ester. Reaction R10122. No gene is listed for this step.
10. Pimeloyl-[acyl-carrier protein] methyl ester => Pimeloyl-[acyl-carrier protein]. Reaction R09725. No gene is listed for this step.

[Biotin biosynthesis, pimeloyl-ACP/CoA => biotin (module M00123, partly present)]
1. Pimeloyl-[acyl-carrier protein] => 8-Amino-7-oxononanoate. Reaction R10124. No gene is listed for this step.
2. New starting compound: Pimeloyl-CoA => 8-Amino-7-oxononanoate. Reaction R03210. No gene is listed for this step.
3. 8-Amino-7-oxononanoate => 7,8-Diaminononanoate. S-Adenosyl-L-methionine + 8-Amino-7-oxononanoate <=> S-Adenosyl-4-methylthio-2-oxobutanoate + 7,8-Diaminononanoate (R03231, EC 2.6.1.62). Catalysed by adenosylmethionine---8-amino-7-oxononanoate aminotransferase: ATN24_00685.
4. 7,8-Diaminononanoate => Dethiobiotin. ATP + 7,8-Diaminononanoate + CO2 <=> ADP + Orthophosphate + Dethiobiotin (R03182, EC 6.3.3.3). Catalysed by dethiobiotin synthetase: ATN24_00680.
5. Dethiobiotin => Biotin. Dethiobiotin + Sulfur donor + 2 S-Adenosyl-L-methionine + 2 e- + 2 H+ <=> Biotin + 2 L-Methionine + 2 5'-Deoxyadenosine (R01078, EC 2.8.1.6). Catalysed by biotin synthase: ATN24_03010, ATN24_20060.

[Further reactions]
L-Glutamate => L-Glutamyl-tRNA(Glu). tRNA(Glu) + L-Glutamate + ATP <=> L-Glutamyl-tRNA(Glu) + Diphosphate + AMP (R05578, EC 6.1.1.24). Catalysed by nondiscriminating glutamyl-tRNA synthetase: ATN24_06780.
4-Hydroxy-3-polyprenylbenzoate => 2-Polyprenylphenol. 2-Polyprenylphenol + CO2 <=> 4-Hydroxy-3-polyprenylbenzoate (R04985, EC 4.1.1.98). Catalysed by flavin prenyltransferase: ATN24_18705.
D-Fructose 6-phosphate => D-Mannose 6-phosphate. D-Mannose 6-phosphate <=> D-Fructose 6-phosphate (R00772, EC 5.3.1.8). Catalysed by mannose-6-phosphate isomerase: ATN24_15285.
UDP-glucose => UDP-glucuronate. UDP-glucose + H2O + 2 NAD+ <=> UDP-glucuronate + 2 NADH + 2 H+ (R00286, EC 1.1.1.22). Catalysed by UDPglucose 6-dehydrogenase: ATN24_12755.
2-Oxo-3-hydroxy-4-phosphobutanoate <=> O-Phospho-4-hydroxy-L-threonine. O-Phospho-4-hydroxy-L-threonine + 2-Oxoglutarate <=> 2-Oxo-3-hydroxy-4-phosphobutanoate + L-Glutamate (R05085, EC 2.6.1.52). Catalysed by phosphoserine aminotransferase: ATN24_00570.
Thiamin monophosphate => Thiamine. Thiamin monophosphate + H2O <=> Thiamine + Orthophosphate (R02135, EC 3.1.3.1). Catalysed by alkaline phosphatase: ATN24_14690.
Thiamine => Thiamin diphosphate. ATP + Thiamine <=> AMP + Thiamin diphosphate (R00619, EC 2.7.6.2). Catalysed by thiamine pyrophosphokinase: ATN24_07400.
(2R)-O-Phospho-3-sulfolactate => (2R)-3-Sulfolactate. (2R)-O-Phospho-3-sulfolactate + H2O <=> (2R)-3-Sulfolactate + Orthophosphate (R05789, EC 3.1.3.71). Catalysed by 2-phosphosulfolactate phosphatase: ATN24_01720.
GTP => (8S)-3',8-Cyclo-7,8-dihydroguanosine 5'-triphosphate. GTP + S-Adenosyl-L-methionine + Reduced acceptor <=> (8S)-3',8-Cyclo-7,8-dihydroguanosine 5'-triphosphate + 5'-Deoxyadenosine + L-Methionine + Acceptor (R09394, EC 4.1.99.22). Catalysed by GTP 3',8-cyclase: ATN24_12800.
(8S)-3',8-Cyclo-7,8-dihydroguanosine 5'-triphosphate => Precursor Z. (8S)-3',8-Cyclo-7,8-dihydroguanosine 5'-triphosphate + H2O <=> Precursor Z + Diphosphate (R11372, EC 4.6.1.17). Catalysed by cyclic pyranopterin monophosphate synthase: ATN24_12810.
Adenylated molybdopterin => Molybdoenzyme molybdenum cofactor. Adenylated molybdopterin + Molybdate <=> Molybdoenzyme molybdenum cofactor + AMP + H2O (R09735, EC 2.10.1.1). Catalysed by molybdopterin molybdotransferase: ATN24_12815.
3-Aminopropanal => beta-Alanine. 3-Aminopropanal + NAD+ + H2O <=> beta-Alanine + NADH + H+ (R00904, EC 1.2.1.3). Catalysed by aldehyde dehydrogenase (NAD+): ATN24_12345.
8-Amino-7-(carboxyamino)nonanoate => Dethiobiotin. 8-Amino-7-(carboxyamino)nonanoate + ATP <=> Dethiobiotin + ADP + Orthophosphate (R12934, EC 6.3.3.3). Catalysed by dethiobiotin synthetase: ATN24_00680.
L-Glutamate => gamma-L-Glutamyl-L-cysteine. ATP + L-Glutamate + L-Cysteine <=> ADP + Orthophosphate + gamma-L-Glutamyl-L-cysteine (R00894, EC 6.3.2.2). Catalysed by glutamate---cysteine ligase: ATN24_08015.
D-Ribose 5-phosphate + D-Glyceraldehyde 3-phosphate + L-Glutamine => Pyridoxal phosphate. D-Ribose 5-phosphate + D-Glyceraldehyde 3-phosphate + L-Glutamine <=> Pyridoxal phosphate + L-Glutamate + 3 H2O + Orthophosphate (R10089, EC 4.3.3.6). Catalysed by pyridoxal 5'-phosphate synthase pdxS subunit: ATN24_01065; pyridoxal 5'-phosphate synthase pdxT subunit: ATN24_01060.
Chorismate => 4-Amino-4-deoxychorismate. Chorismate + L-Glutamine <=> 4-Amino-4-deoxychorismate + L-Glutamate (R01716, EC 2.6.1.85). Catalysed by para-aminobenzoate synthetase component II: ATN24_06440; para-aminobenzoate synthetase component I: ATN24_06445.
4-Amino-4-deoxychorismate => 4-Aminobenzoate. 4-Amino-4-deoxychorismate <=> 4-Aminobenzoate + Pyruvate (R05553, EC 4.1.3.38). Catalysed by 4-amino-4-deoxychorismate lyase: ATN24_06450.
Phylloquinone => Phylloquinol. Phylloquinone + NADH + H+ <=> Phylloquinol + NAD+ (R03816, EC 1.6.5.2). Catalysed by NAD(P)H dehydrogenase (quinone): ATN24_14650.
GTP => 7,8-Dihydroneopterin 3'-triphosphate. GTP + H2O <=> 7,8-Dihydroneopterin 3'-triphosphate + Formate (R00424, EC 3.5.4.16). Catalysed by GTP cyclohydrolase IA: ATN24_08600.
7,8-Dihydroneopterin 3'-triphosphate => 6-Pyruvoyltetrahydropterin. 7,8-Dihydroneopterin 3'-triphosphate <=> 6-Pyruvoyltetrahydropterin + Triphosphate (R04286, EC 4.2.3.12). Catalysed by 6-pyruvoyltetrahydropterin/6-carboxytetrahydropterin synthase: ATN24_08590.
4-Methyl-5-(2-phosphooxyethyl)thiazole + 4-Amino-5-hydroxymethyl-2-methylpyrimidine diphosphate => Thiamin monophosphate. 4-Amino-5-hydroxymethyl-2-methylpyrimidine diphosphate + 4-Methyl-5-(2-phosphooxyethyl)thiazole <=> Diphosphate + Thiamin monophosphate (R03223, EC 2.5.1.3). Catalysed by thiamine-phosphate pyrophosphorylase: ATN24_14915.
Menaquinone => Menaquinol. Menaquinone + H+ + NADH <=> Menaquinol + NAD+ (R02964, EC 1.6.5.2). Catalysed by NAD(P)H dehydrogenase (quinone): ATN24_14650.
NAD+ => NADP+. ATP + NAD+ <=> ADP + NADP+ (R00104, EC 2.7.1.23). Catalysed by NAD+ kinase: ATN24_11985.
6-Hydroxymethyl-7,8-dihydropterin diphosphate => N-[(7,8-Dihydropterin-6-yl)methyl]-4-(beta-D-ribofuranosyl)aniline 5'-phosphate. 6-Hydroxymethyl-7,8-dihydropterin diphosphate + 4-(beta-D-Ribofuranosyl)aniline 5'-phosphate <=> N-[(7,8-Dihydropterin-6-yl)methyl]-4-(beta-D-ribofuranosyl)aniline 5'-phosphate + Diphosphate (R10339, EC 2.5.1.105). Catalysed by 7,8-dihydropterin-6-yl-methyl-4-(beta-D-ribofuranosyl)aminobenzene 5'-phosphate synthase: ATN24_08290, ATN24_18520.
Dihydrofolate <=> Folate. Dihydrofolate + NAD+ <=> Folate + NADH + H+ (R02235, EC 1.5.1.3). Catalysed by dihydrofolate reductase: ATN24_00620.
Folate => Tetrahydrofolate. Tetrahydrofolate + 2 NAD+ <=> Folate + 2 NADH + 2 H+ (R00937, EC 1.5.1.3). Catalysed by dihydrofolate reductase: ATN24_00620.
Tetrahydrofolate <=> THF-L-glutamate. ATP + Tetrahydrofolate + L-Glutamate <=> ADP + Orthophosphate + THF-L-glutamate (R00942, EC 6.3.2.17). Catalysed by dihydrofolate synthase / folylpolyglutamate synthase: ATN24_08150.
Folate => Tetrahydrofolate. Tetrahydrofolate + 2 NADP+ <=> Folate + 2 NADPH + 2 H+ (R00940, EC 1.5.1.3). Catalysed by dihydrofolate reductase: ATN24_00620.
Dihydrofolate <=> Folate. Dihydrofolate + NADP+ <=> Folate + NADPH + H+ (R02236, EC 1.5.1.3). Catalysed by dihydrofolate reductase: ATN24_00620.
Thiamine => 5-(2-Hydroxyethyl)-4-methylthiazole + 4-Amino-5-hydroxymethyl-2-methylpyrimidine. Thiamine + H2O <=> 4-Amino-5-hydroxymethyl-2-methylpyrimidine + 5-(2-Hydroxyethyl)-4-methylthiazole + H+ (R02133, EC 3.5.99.2). Catalysed by thiaminase (transcriptional activator TenA): ATN24_09735.
4-Amino-5-hydroxymethyl-2-methylpyrimidine => 4-Amino-2-methyl-5-(phosphooxymethyl)pyrimidine. ATP + 4-Amino-5-hydroxymethyl-2-methylpyrimidine <=> ADP + 4-Amino-2-methyl-5-(phosphooxymethyl)pyrimidine (R03471, EC 2.7.1.49). Catalysed by hydroxymethylpyrimidine/phosphomethylpyrimidine kinase: ATN24_14930.
5-(2-Hydroxyethyl)-4-methylthiazole => 4-Methyl-5-(2-phosphooxyethyl)thiazole. ATP + 5-(2-Hydroxyethyl)-4-methylthiazole <=> ADP + 4-Methyl-5-(2-phosphooxyethyl)thiazole (R04448, EC 2.7.1.50). Catalysed by hydroxyethylthiazole kinase: ATN24_14920.
Pyridoxal <=> Pyridoxal phosphate. ATP + Pyridoxal <=> ADP + Pyridoxal phosphate (R00174, EC 2.7.1.35). Catalysed by pyridoxine kinase: ATN24_11415.
L-Methionine => S-Adenosyl-L-methionine. Orthophosphate + Diphosphate + S-Adenosyl-L-methionine <=> ATP + L-Methionine + H2O (R00177, EC 2.5.1.6). Catalysed by S-adenosylmethionine synthetase: ATN24_03905.
Nicotinamide => Nicotinate. Nicotinamide + H2O <=> Nicotinate + Ammonia (R01268, EC 3.5.1.19). Catalysed by nicotinamidase/pyrazinamidase: ATN24_11745.
Nicotinate => Nicotinate D-ribonucleotide. Nicotinate D-ribonucleotide + Diphosphate + ADP + Orthophosphate <=> Nicotinate + 5-Phospho-alpha-D-ribose 1-diphosphate + ATP + H2O + H+ (R01724, EC 6.3.4.21). Catalysed by nicotinate phosphoribosyltransferase: ATN24_13595.
Cob(I)alamin => Cobamide coenzyme. ATP + Cob(I)alamin <=> Triphosphate + Cobamide coenzyme (R01492, EC 2.5.1.17). Catalysed by cob(I)alamin adenosyltransferase: ATN24_19810.
Pyridoxine <=> Pyridoxine phosphate. ATP + Pyridoxine <=> ADP + Pyridoxine phosphate (R01909, EC 2.7.1.35). Catalysed by pyridoxine kinase: ATN24_11415.
L-Cysteine => [Enzyme]-S-sulfanylcysteine. [Enzyme]-cysteine + L-Cysteine <=> [Enzyme]-S-sulfanylcysteine + L-Alanine (R07460, EC 2.8.1.7). Catalysed by cysteine desulfurase: ATN24_07120, ATN24_13740.
7,8-Dihydrobiopterin => Tetrahydrobiopterin. Tetrahydrobiopterin + NADP+ <=> 7,8-Dihydrobiopterin + NADPH + H+ (R11765, EC 1.5.1.3). Catalysed by dihydrofolate reductase: ATN24_00620.
THF-polyglutamate <=> THF-polyglutamate. ATP + THF-polyglutamate(n) + L-Glutamate <=> ADP + Orthophosphate + THF-polyglutamate(n+1) (R04241, EC 6.3.2.17). Catalysed by dihydrofolate synthase / folylpolyglutamate synthase: ATN24_08150.

[Modules complete in this genome]
Adenine ribonucleotide biosynthesis, IMP => ADP,ATP (M00049)
De novo pyrimidine biosynthesis, glutamine (+ PRPP) => UMP (M00051)
Pyrimidine ribonucleotide biosynthesis, UMP => UDP/UTP,CDP/CTP (M00052)
C1-unit interconversion, prokaryotes (M00140)
NAD biosynthesis, aspartate => quinolinate => NAD (M00115)
Pantothenate biosynthesis, valine/L-aspartate => pantothenate (M00119)
Coenzyme A biosynthesis, pantothenate => CoA (M00120)
Cobalamin biosynthesis, cobyrinate a,c-diamide => cobalamin (M00122)
Pyridoxal phosphate biosynthesis, R5P + glyceraldehyde-3P + glutamine => pyridoxal-P (M00916)
Cobalamin biosynthesis, anaerobic, uroporphyrinogen III => sirohydrochlorin => cobyrinate a,c-diamide (M00924)
